Path2Models BMID000000141059: Peptidoglycan biosynthesis
Organism: Streptococcus agalactiae serotype III (strain NEM316)
17 reactions and 15 genes.
The model assigns no subsystems; reactions are grouped by the KEGG pathway of their KEGG reaction, so a group may be only a fragment of its pathway. Arrows are two-way because the pipeline did not curate directions.

- H(+) + UDP-N-acetylmuramoyl-L-alanyl-D-glutamyl-6-carboxy-L-lysyl-D-alanyl-D-alanine + ADP + phosphate <=> UDP-N-acetylmuramoyl-L-alanyl-D-gamma-glutamyl-meso-2,6-diaminoheptanedioate(4-) + ATP + D-alanyl-D-alanine in the intracellular. UDP-N-acetylmuramoyl-L-alanyl-D-glutamyl-meso-2,6-diaminoheptanedioate:D-alanyl-D-alanine ligase(ADP-forming) (EC 6.3.2.10, 6.3.2.15), encoded by gbs0788.
- H(+) + D-alanyl-D-alanine + ADP + phosphate <=> 2 D-alanine zwitterion + ATP in the intracellular. D-alanine:D-alanine ligase (ADP-forming) (EC 6.3.2.4), encoded by gbs0787.
- H(+) + ADP + UDP-N-acetyl-alpha-D-muramoyl-L-alanyl-gamma-D-glutamyl-L-lysyl-D-alanyl-D-alanine + phosphate <=> ATP + D-alanyl-D-alanine + UDP-N-acetylmuramoyl-L-alanyl-D-gamma-glutamyl-L-lysine(3-) in the intracellular. UDP-N-acetylmuramoyl-L-alanyl-D-glutamyl-L-lysine:alanyl-D-alanine ligase (ADP-forming) (EC 6.3.2.10), encoded by gbs0788.
- H(+) + ADP + UDP-N-acetylmuramoyl-L-alanyl-D-gamma-glutamyl-L-lysine(3-) + phosphate <=> ATP + L-lysinium(1+) + UDP-N-acetylmuramoyl-L-alanyl-D-glutamate(4-) in the intracellular. UDP-N-acetylmuramoyl-L-alanyl-D-glutamate:L-lysine gamma-ligase (ADP-forming) (EC 6.3.2.7), encoded by gbs1461.
- H(+) + UDP-N-acetylmuramoyl-L-alanyl-D-gamma-glutamyl-meso-2,6-diaminoheptanedioate(4-) + ADP + phosphate <=> ATP + meso-2,6-diaminopimelic acid dizwitterion + UDP-N-acetylmuramoyl-L-alanyl-D-glutamate(4-) in the intracellular. UDP-N-acetylmuramoyl-L-alanyl-D-glutamate:(L)-meso-2,6-diaminoheptanedioate gamma-ligase (ADP-forming) (EC 6.3.2.13), encoded by gbs0901.
- H(+) + ADP + phosphate + UDP-N-acetylmuramoyl-L-alanyl-D-glutamate(4-) <=> UDP-N-acetylmuramoyl-L-alaninate(3-) + ATP + D-glutamate in the intracellular. UDP-N-acetylmuramoyl-L-alanine:D-glutamate ligase(ADP-forming) (EC 6.3.2.9), encoded by gbs0522.
- H(+) + UDP-N-acetylmuramoyl-L-alaninate(3-) + ADP + phosphate <=> ATP + L-alanine zwitterion + UDP-N-acetyl-alpha-D-muramate in the intracellular. UDP-N-acetylmuramate:L-alanine ligase (ADP-forming) (EC 6.3.2.8), encoded by gbs1664.
- H(+) + NADH(2-) + UDP-N-acetyl-3-O-(1-carboxylatovinyl)-alpha-D-glucosamine <=> UDP-N-acetyl-alpha-D-muramate + NAD(+) in the intracellular. UDP-N-acetylmuramate:NADP+ oxidoreductase (EC 1.1.1.158), encoded by gbs1179.
- H(+) + UDP-N-acetyl-3-O-(1-carboxylatovinyl)-alpha-D-glucosamine + NADPH <=> NADP(+) + UDP-N-acetyl-alpha-D-muramate in the intracellular. UDP-N-acetylmuramate:NADP+ oxidoreductase (EC 1.1.1.158), encoded by gbs1179.
- H2O + Undecaprenyl diphosphate <=> H(+) + ditrans,octacis-undecaprenyl phosphate + phosphate in the intracellular. undecaprenyl-diphosphate phosphohydrolase (EC 3.6.1.27), encoded by gbs0134.
- undecaprenyldiphosphonato-N-acetylmuramoyl-L-alanyl-D-gamma-glutamyl-L-lysyl-D-alanyl-D-alanine + UMP(2-) <=> UDP-N-acetyl-alpha-D-muramoyl-L-alanyl-gamma-D-glutamyl-L-lysyl-D-alanyl-D-alanine + ditrans,octacis-undecaprenyl phosphate in the intracellular. UDPMurAc(oyl-L-Ala-D-gamma-Glu-L-Lys-D-Ala-D-Ala):undecaprenyl-phosphate phospho-N-acetylmuramoyl-pentapeptide-transferase (EC 2.7.8.13), encoded by gbs0278.
- UDP-N-acetylmuramoyl-L-alanyl-D-glutamyl-6-carboxy-L-lysyl-D-alanyl-D-alanine + ditrans,octacis-undecaprenyl phosphate <=> N-acetylmuramoyl-L-alanyl-D-glutamyl-meso-2,6-diaminopimelyl-D-alanyl-D-alanine-diphosphoundecaprenol + UMP(2-) in the intracellular. UDP-N-acetylmuramoyl-L-alanyl-gamma-D-glutamyl-meso-2,6-diaminopimeloyl-D-alanyl-D-alanine:undecaprenyl-phosphate phospho-N-acetylmuramoyl-pentapeptide-transferase (EC 2.7.8.13), encoded by gbs0278.
- H(+) + N-acetylmuramoyl-L-alanyl-D-glutamyl-meso-2,6-diaminopimelyl-D-alanyl-D-alanine-diphosphoundecaprenyl-N-acetylglucosamine + UDP <=> N-acetylmuramoyl-L-alanyl-D-glutamyl-meso-2,6-diaminopimelyl-D-alanyl-D-alanine-diphosphoundecaprenol + UDP-N-acetyl-alpha-D-glucosamine(2-) in the intracellular. UDP-N-acetyl-D-glucosamine:undecaprenyl-diphospho-N-acetylmuramoyl-L-alanyl-gamma-D-glutamyl-meso-2,6-diaminopimeloyl-D-alanyl-D-alanine 4-beta-N-acetylglucosaminlytransferase (EC 2.4.1.227), encoded by gbs0523.
- UDP-N-acetyl-alpha-D-glucosamine(2-) + phosphoenolpyruvate <=> UDP-N-acetyl-3-O-(1-carboxylatovinyl)-alpha-D-glucosamine + phosphate in the intracellular. Phosphoenolpyruvate:UDP-N-acetyl-D-glucosamine 1-carboxyvinyl-transferase (EC 2.5.1.7), encoded by gbs0861 or gbs0883.
- H(+) + undecaprenyldiphosphonato-N-acetyl-(N-acetylglucosaminyl)muramoyl-L-alanyl-gamma-D-glutamyl-L-lysyl-D-alanyl-D-alanine + UDP <=> undecaprenyldiphosphonato-N-acetylmuramoyl-L-alanyl-D-gamma-glutamyl-L-lysyl-D-alanyl-D-alanine + UDP-N-acetyl-alpha-D-glucosamine(2-) in the intracellular. UDP-N-acetyl-D-glucosamine:N-acetyl-alpha-D-muramyl(oyl-L-Ala-gamma-D-Glu-L-Lys-D-Ala-D-Ala)-diphosphoundecaprenol 4-beta-N-acetylglucosaminlytransferase (EC 2.4.1.227), encoded by gbs0523.
- Undecaprenyl-diphospho-N-acetylmuramoyl-(N-acetylglucosamine)-L-alanyl-gamma-D-glutamyl-L-lysyl-(L-alanyl-L-alanyl)-D-alanyl-D-alanine + tRNA(Ala) <=> Undecaprenyl-diphospho-N-acetylmuramoyl-(N-acetylglucosamine)-L-alanyl-gamma-D-glutamyl-L-lysyl-(L-alanyl)-D-alanyl-D-alanine + Ala-tRNA(Ala) in the intracellular. L-alanyl-tRNA:undecaprenyl-diphospho-N-acetylmuramoyl-(N-acetylglucosamine)-L-alanyl-gamma-D-glutamyl-L-lysyl-(L-alanyl)-D-alanyl-D-alanine alanyltransferase (EC 2.3.2.-), encoded by gbs0554.
- undecaprenyldiphosphonato-N-acetyl-(N-acetylglucosaminyl)muramoyl-L-alanyl-gamma-D-glutamyl-L-lysyl-D-alanyl-D-alanine + Ala-tRNA(Ala) <=> Undecaprenyl-diphospho-N-acetylmuramoyl-(N-acetylglucosamine)-L-alanyl-gamma-D-glutamyl-L-lysyl-(L-alanyl)-D-alanyl-D-alanine + tRNA(Ala) in the intracellular. L-alanyl-tRNA:undecaprenyl-diphospho-N-acetylmuramoyl-(N-acetylglucosamine)-L-alanyl-gamma-D-glutamyl-L-lysyl-D-alanyl-D-alanine N6-alanyltransferase (EC 2.3.2.10), encoded by gbs0555 or gbs0556.

Genes: gbs0788, gbs0901, gbs1664, gbs0522, gbs0787, gbs0861, gbs0883, gbs1179, gbs0134, gbs0523, gbs0278, gbs1461, gbs0554, gbs0555, gbs0556